De Novo Triacylglycerol Biosynthesis TG(a-21:0/i-19:0/16:0) (PW148267)

Organism: Mus musculus
Category: Metabolic
Propagated by homology from PW039499

Summary
A triglyceride (TG, triacylglycerol, TAG, or triacylglyceride) is an ester derived from glycerol and three fatty acids. Triglycerides are the main constituents of body fat in humans and other animals, as well as vegetable fat. They are also present in the blood to enable the bidirectional transference of adipose fat and blood glucose from the liver, and are a major component of human skin oils. (Wikipedia) De novo biosynthesis of triglycerides is also known as the phosphatidic acid pathway, and it is mainly associated with the liver and adipose tissue. All membrane-localized enzymes are coloured dark green in the image. First, dihydroxyacetone phosphate (or glycerone phosphate) from glycolysis is used by the cytosolic enzyme glycerol-3-phosphate dehydrogenase [NAD(+)] to synthesize sn-glycerol 3-phosphate. Second, the mitochondrial outer membrane enzyme glycerol-3-phosphate acyltransferase esterifies an acyl-group to the sn-1 position of sn-glycerol 3-phosphate to form 1-acyl-sn-glycerol 3-phosphate (lysophosphatidic acid or LPA). The next three steps are localized to the endoplasmic reticulum membrane. The enzyme 1-acyl-sn-glycerol-3-phosphate acyltransferase converts LPA into phosphatidic acid (1,2-diacyl-sn-glycerol 3-phosphate) by esterifying an acyl-group to the sn-2 position of the glycerol backbone. Next, magnesium-dependent phosphatidate phosphatase catalyzes the conversion of phosphatidic acid into diacylglycerol. Last, the enzyme diacylglycerol O-acyltransferase synthesizes triacylglycerol from diacylglycerol and a fatty acyl-CoA.

Reactions among these elements
1. Dihydroxyacetone phosphate + NADH => Glycerol 3-phosphate + NAD; enzyme: Glycerol-3-phosphate dehydrogenase [NAD(+)], cytoplasmic (Gpd1)
2. Anteisoheneicosanoyl-CoA + Glycerol 3-phosphate => Coenzyme A + LysoPA(a-21:0/0:0); enzyme: Glycerol-3-phosphate acyltransferase (Gpam)
3. LysoPA(a-21:0/0:0) + Isononadecanoyl-CoA => Coenzyme A + PA(a-21:0/i-19:0); enzyme: 1-Acyl-sn-glycerol-3-phosphate acyltransferase (Agpat2)
4. PA(a-21:0/i-19:0) + Water => DG(a-21:0/i-19:0/0:0) + Phosphate; enzyme: Phosphatidate phosphatase (Lpin1)

Proteins
Glycerol-3-phosphate dehydrogenase [NAD(+)], cytoplasmic (Gpd1, P13707)

Metabolites
Anteisoheneicosanoyl-CoA; Coenzyme A; DG(a-21:0/i-19:0/0:0); Dihydroxyacetone phosphate; Glycerol 3-phosphate; Hydrogen Ion; Isononadecanoyl-CoA; LysoPA(a-21:0/0:0); NAD; NADH; PA(a-21:0/i-19:0); Phosphate; TG(a-21:0/i-19:0/16:0); Water